One subsystem of 1310.5 (emmamglass/ProbioticsAndWomensHealth), a genome-scale metabolic model of Streptococcus sobrinus: 3 reactions and 2 genes.
The model file names no subsystems; reactions are grouped by the subsystem or pathway that their identifiers have in BiGG, VMH, KEGG or MetaCyc, so a group may be only a fragment of its pathway.
Identifiers like care:LT85_0244 are KEGG genes, often of other species, which seem to stand in for this genome's matching genes.

- Trinitrotoluene + 2 NADPH + 2 H+ <=> 4-Hydroxylamino-2,6-dinitrotoluene + H2O + 2 NADP in the cytosol. rxn07804 (EC 1.-.-.-), encoded by care:LT85_0244 or sfr:Sfri_1409.
- 2 NADH + 2 H+ + Trinitrotoluene <=> H2O + 2 NAD + 4-Hydroxylamino-2,6-dinitrotoluene in the cytosol. rxn07807 (EC 1.-.-.-), encoded by care:LT85_0244 or sfr:Sfri_1409.
- 2 NADH + 2 H+ + Trinitrotoluene <=> 2-Hydroxylamino-4,6-dinitrotoluene + H2O + 2 NAD in the cytosol. rxn07832 (EC 1.-.-.-), encoded by care:LT85_0244 or sfr:Sfri_1409.

Subsystem: Nitrotoluene degradation